One subsystem of AGORA2 Staphylococcus epidermidis VCU117, a genome-scale metabolic model of Staphylococcus epidermidis VCU117, version 2.01: 11 reactions and 9 genes.

reaction | equation | compartment | EC | gene rule | PMID
L-alanine dehydrogenase | L-alanine + H2O + NAD+ => H+ + NADH + Ammonium + Pyruvate | cytosol | 1.4.1.1 | 904335.3.2125.peg | -
ala-L[c]:3-oxopropanoate aminotransferase | 2-methyl-3-oxopropanoate + L-alanine <=> (S)-3-aminoisobutyric acid + Pyruvate | cytosol | 2.6.1.18 | dat | -
Alanine Racemase | L-alanine <=> D-alanine | cytosol | 5.1.1.1 | 904335.3.2011.peg | -
D-alanine--D-alanine ligase (EC 6.3.2.4) | 2 D-alanine + ATP => ADP + D-Alanyl-D-alanine + H+ + phosphate | cytosol | 6.3.2.4 | - | -
D-Aspartate:2-oxoglutarate aminotransferase | 4-hydroxy-2-oxoglutarate(2-) + D-aspartate <=> erythro-4-hydroxy-L-glutamate(1-) + Oxaloacetate | cytosol | - | dat | -
Aspartate Transaminase | 2-Oxoglutarate + L-aspartate <=> L-glutamate + Oxaloacetate | cytosol | 2.6.1.1 | 904335.3.2239.peg | -
N-Acetyl-L-Aspartate Amidohydrolase | N-acetyl-L-aspartate(2-) + H2O => Acetate + L-aspartate | cytosol | 3.5.1.15 | SEVCU117_RS00240 | -
Argininosuccinate Synthase | L-aspartate + ATP + L-citrulline => AMP + N(omega)-(L-Arginino)succinate + H+ + Diphosphate | cytosol | 6.3.4.5 | 904335.3.537_23.peg | -
Argininosuccinate Lyase | N(omega)-(L-Arginino)succinate <=> L-arginine + Fumarate | cytosol | 4.3.2.1 | 904335.3.2214_25.peg or 904335.3.538_26.peg | -
Asparagine Synthase (Glutamine-Hydrolysing) | L-aspartate + ATP + L-glutamine + H2O => AMP + L-asparagine + L-glutamate + H+ + Diphosphate | cytosol | 6.3.5.4 | - | -
L-Asparagine Amidohydrolase / Cyanoamino Acid Metabolism / Nitrogen Metabolism Ec:3.5.1.1 Ec:3.5.1.38 | L-asparagine + H2O => L-aspartate + Ammonium | cytosol | 3.5.1.38 | 904335.3.2073_15.peg | -

Subsystem: Alanine and aspartate metabolism